Biotin metabolism in Escherichia coli 178900
Subsystem of AGORA2 Escherichia coli 178900, a genome-scale metabolic model of Escherichia coli 178900, version 2.01. It holds 19 reactions and 12 genes.

- L-alanine + H+ + Pimeloyl-CoA ⇌ 8-Amino-7-oxononanoate + CO2 + CoA in the cytosol. 8-amino-7-oxononanoate synthase (EC 2.3.1.47), no gene assigned. MetaNetX MNXR733.
- 8-Amino-7-oxononanoate + S-Adenosyl-L-methionine ⇌ S-Adenosyl-4-methylthio-2-oxobutanoate + 7,8-Diaminononanoate in the cytosol. adenosylmethionine-8-amino-7-oxononanoate transaminase (EC 2.6.1.62), encoded by 1116108.3.1167.peg. MetaNetX MNXR700.
- ATP + CO2 + 7,8-Diaminononanoate → ADP + Dethiobiotin + 3 H+ + phosphate in the cytosol. dethiobiotin synthase (EC 6.3.3.3), encoded by 1116108.3.1171.peg or 1116108.3.2038.peg. MetaNetX MNXR1455.
- S-Adenosyl-L-methionine + Dethiobiotin + Sulfur → Biotin + 5-Deoxyadenosine + H+ + L-methionine in the cytosol. Biotin synthase (EC 2.8.1.6), encoded by 1116108.3.1168.peg. MetaNetX MNXR81823.
- Biotin amide + H2O ⇌ Biotin + Ammonium in the cytosol. Biotin-amide amidohydrolase, encoded by WP_001295506.1 or EC178900_RS23670.
- d-biotin d-sulfoxide + H+ + NADH → Biotin + H2O + NAD+ in the cytosol. Biotin sulfoxide reductase (EC 1.-.-.-), encoded by EC178900_RS21305. MetaNetX MNXR26767.
- d-biotin d-sulfoxide + H+ + NADPH → Biotin + H2O + NADP+ in the cytosol. Biotin sulfoxide reductase (EC 1.-.-.-), encoded by EC178900_RS21305. MetaNetX MNXR26768.
- Holocarboxylase (biotin covalent bound to Lys residue of apoC) + ATP + Bicarbonate → ADP + Carboxybiotin-carboxyl-carrier protein + H+ + phosphate in the cytosol. biotin-carboxyl-carrier-protein:carbon-dioxide ligase (ADP-forming), encoded by (EC178900_RS19745 and EC178900_RS19750 and EC178900_RS23745 and unknown gene) or WP_000815572.1.
- Biocytin + H2O → Biotin + L-lysine in the cytosol. Biotinidase (Biotin) (EC 3.5.1.12), encoded by EC178900_RS23670 or WP_001295506.1. MetaNetX MNXR96331.
- S-Adenosyl-L-methionine + Malonyl-CoA → S-Adenosyl-L-homocysteine + Malonyl-CoA methyl ester in the cytosol. Malonyl-CoA methyltransferase BioC (EC 2.1.1.197), no gene assigned.
- H+ + Malonyl-[acyl-carrier protein] + Malonyl-CoA methyl ester → 3-ketoglutaryl-ACP methyl ester + CO2 + CoA in the cytosol. Malonyl-CoA condensation catalyzed by FabH, no gene assigned.
- 3-ketoglutaryl-ACP methyl ester + H+ + NADPH → 3-hydroxyglutaryl-ACP methyl ester + NADP+ in the cytosol. 3-ketoacyl-ACP-reductase (FabG), no gene assigned.
- 3-hydroxyglutaryl-ACP methyl ester → Enoylglutaryl-ACP methyl ester + H2O in the cytosol. 3-hydroxyacyl-ACP-dehydratase (FabZ), no gene assigned.
- Enoylglutaryl-ACP methyl ester + H+ + NADPH → Glutaryl-ACP methyl ester + NADP+ in the cytosol. Enoyl-ACP-reductase (FabI), no gene assigned.
- Glutaryl-ACP methyl ester + H+ + Malonyl-[acyl-carrier protein] → 3-ketopimeloyl-ACP methyl ester + acyl carrier protein + CO2 in the cytosol. Glutaryl-ACP condensation catalyzed by FabB or FabF, no gene assigned.
- 3-ketopimeloyl-ACP methyl ester + H+ + NADPH → 3-hydroxypimeloyl-ACP methyl ester + NADP+ in the cytosol. 3-ketoacyl-ACP-reductase (FabG), no gene assigned.
- 3-hydroxypimeloyl-ACP methyl ester → Enoylpimeloyl-ACP methyl ester + H2O in the cytosol. 3-hydroxyacyl-ACP-dehydratase (FabZ), no gene assigned.
- Enoylpimeloyl-ACP methyl ester + H+ + NADPH → NADP+ + Pimeloyl-ACP methyl ester in the cytosol. Enoyl-ACP-reductase (FabI), no gene assigned.
- H2O + Pimeloyl-ACP methyl ester → H+ + methanol + Pimeloyl-ACP in the cytosol. Cleavage of ester from pimeloyl-ACP methyl ester (BioH) (EC 3.1.1.85), encoded by 1116108.3.3968_4.peg.